One subsystem of output_orthofinder_from_ec042 (PaulineGHG/aucomana), a genome-scale metabolic model of an organism or community that the file does not name: 3 reactions and 3 genes.

1. glucose 6-phosphate 1-dehydrogenase
   D-glucopyranose 6-phosphate + NADP+ -> 6-phospho D-glucono-1,5-lactone + NADPH + H+  (cytosol)
   Genes: UTI89_C2055

2. 6-phosphogluconolactonase
   6-phospho D-glucono-1,5-lactone + H2O -> H+ + D-gluconate 6-phosphate  (cytosol)
   Genes: UTI89_C0765

3. 6-phosphogluconate dehydrogenase, decarboxylating
   D-gluconate 6-phosphate + NADP+ -> D-ribulose 5-phosphate + CO2 + NADPH  (cytosol)
   Genes: UTI89_C2302

Subsystem: pentose phosphate pathway (oxidative branch) I